A KEGG organism pathway
Organism: Alnus glutinosa (common alder) (Eukaryotes > Plants > Eudicots > Birch family) (part 9 of 12)
Projected from a reference pathway through KEGG orthologs, so not all of it need apply to this organism.

## Further reactions
- Sulfate <=> Adenylyl sulfate. ADP + Sulfate <=> Orthophosphate + Adenylyl sulfate (R00530, EC 2.7.7.5). Catalysed by sulfate adenylyltransferase (ADP) / adenylylsulfatase: 133854021.
- ADP <=> AMP. ADP + H2O <=> AMP + Orthophosphate (R00122, EC 3.6.1.5). Catalysed by apyrase: 133868568, 133877528; apyrase: 133872867.
- AMP <=> Adenosine. ATP + Adenosine <=> ADP + AMP (R00185, EC 2.7.1.20). Catalysed by adenosine kinase: 133873088.
- AMP <=> Adenine. AMP + Diphosphate <=> Adenine + 5-Phospho-alpha-D-ribose 1-diphosphate (R00190, EC 2.4.2.7). Catalysed by adenine phosphoribosyltransferase: 133853758, 133870236, 133870859.
- ATP <=> AMP. ATP + H2O <=> AMP + Diphosphate (R00087, EC 3.6.1.9). Catalysed by ectonucleotide pyrophosphatase/phosphodiesterase family member 1/3: 133857130.
- dATP <=> dADP. dATP + Pyruvate <=> dADP + Phosphoenolpyruvate (R01138, EC 2.7.1.40). Catalysed by pyruvate kinase: 133854419, 133858166, 133861388, 133865468, 133872792, 133873790, 133874888, 133877893, 133880006, 133882636.
- dADP <=> dAMP. ATP + dAMP <=> ADP + dADP (R01547, EC 2.7.4.3). Catalysed by adenylate kinase: 133860961, 133862303, 133864954, 133866675, 133871846, 133872223, 133874482, 133874965; adenylate kinase: 133872721, 133874261, 133874263.
- dAMP <=> Deoxyadenosine. dAMP + H2O <=> Deoxyadenosine + Orthophosphate (R02088, EC 3.1.3.5, 3.1.3.89). Catalysed by 5'/3'-nucleotidase: 133857017, 133863987, 133882461; 5'-deoxynucleotidase: 133861971, 133870372.
- Sulfate <=> Adenylyl sulfate. Adenylyl sulfate + H2O <=> AMP + Sulfate (R00531, EC 3.6.2.1). Catalysed by sulfate adenylyltransferase (ADP) / adenylylsulfatase: 133854021.
- Sulfite <=> Sulfate. Sulfite + Oxygen + H2O <=> Sulfate + Hydrogen peroxide (R00533, EC 1.8.3.1). Catalysed by sulfite oxidase: 133860021.
- S-Sulfanylglutathione <=> Sulfite. S-Sulfanylglutathione + Oxygen + H2O <=> Glutathione + Sulfite (R08678, EC 1.13.11.18). Catalysed by sulfur dioxygenase: 133861460.
- L-Methionine <=> Methanethiol. L-Methionine + H2O <=> Methanethiol + Ammonia + 2-Oxobutanoate (R00654, EC 4.4.1.11). Catalysed by methionine-gamma-lyase: 133854060.
- L-Methionine <=> 4-Methylthio-2-oxobutanoic acid. L-Methionine + Indolepyruvate <=> 4-Methylthio-2-oxobutanoic acid + L-Tryptophan (R12055, EC 2.6.1.-). Catalysed by aromatic aminotransferase: 133863612.
- Phytyl diphosphate <=> Geranylgeranyl diphosphate. Geranylgeranyl diphosphate + 3 H+ + 3 NADPH <=> Phytyl diphosphate + 3 NADP+ (R02063, EC 1.3.1.83). Catalysed by geranylgeranyl diphosphate/geranylgeranyl-bacteriochlorophyllide a reductase: 133875278, 133878602.
- 1-(5'-Phosphoribosyl)-5-amino-4-imidazolecarboxamide <=> 5-Amino-4-imidazolecarboxyamide. 1-(5'-Phosphoribosyl)-5-amino-4-imidazolecarboxamide + Diphosphate <=> 5-Amino-4-imidazolecarboxyamide + 5-Phospho-alpha-D-ribose 1-diphosphate (R04378, EC 2.4.2.7). Catalysed by adenine phosphoribosyltransferase: 133853758, 133870236, 133870859.
- IMP <=> Hypoxanthine. IMP + Diphosphate <=> Hypoxanthine + 5-Phospho-alpha-D-ribose 1-diphosphate (R01132, EC 2.4.2.8). Catalysed by hypoxanthine phosphoribosyltransferase: 133866788.
- Dimethylallyl diphosphate <=> tRNA containing 6-isopentenyladenosine. Dimethylallyl diphosphate + tRNA adenine <=> Diphosphate + tRNA containing 6-isopentenyladenosine (R01122, EC 2.5.1.75). Catalysed by tRNA dimethylallyltransferase: 133874911, 133876970.
- Dimethylallyl diphosphate <=> Isopentenyladenosine-5'-triphosphate. Dimethylallyl diphosphate + ATP <=> Isopentenyladenosine-5'-triphosphate + Diphosphate (R08051, EC 2.5.1.112). Catalysed by adenylate dimethylallyltransferase (cytokinin synthase): 133852048, 133865489, 133881999.
- Isopentenyladenosine-5'-triphosphate <=> trans-Zeatin riboside triphosphate. Isopentenyladenosine-5'-triphosphate + [Reduced NADPH---hemoprotein reductase] + Oxygen <=> trans-Zeatin riboside triphosphate + [Oxidized NADPH---hemoprotein reductase] + H2O (R08053). Catalysed by cytokinin trans-hydroxylase: 133860878.
- 3-Methyl-2-oxobutanoic acid <=> [Dihydrolipoyllysine-residue (2-methylpropanoyl)transferase] S-(2-methylpropanoyl)dihydrolipoyllysine. 3-Methyl-2-oxobutanoic acid + Enzyme N6-(lipoyl)lysine <=> [Dihydrolipoyllysine-residue (2-methylpropanoyl)transferase] S-(2-methylpropanoyl)dihydrolipoyllysine + CO2 (R01701, EC 1.2.4.4). Catalysed by 2-oxoisovalerate dehydrogenase E1 component subunit alpha: 133858171, 133866969; 2-oxoisovalerate dehydrogenase E1 component subunit beta: 133877254.
- 2-Oxobutanoate <=> 2-(alpha-Hydroxypropyl)thiamine diphosphate. 2-Oxobutanoate + Thiamin diphosphate <=> 2-(alpha-Hydroxypropyl)thiamine diphosphate + CO2 (R10996, EC 1.2.4.4). Catalysed by 2-oxoisovalerate dehydrogenase E1 component subunit alpha: 133858171, 133866969; 2-oxoisovalerate dehydrogenase E1 component subunit beta: 133877254.
- 2-(alpha-Hydroxypropyl)thiamine diphosphate <=> Enzyme N6-(S-propyldihydrolipoyl)lysine. 2-(alpha-Hydroxypropyl)thiamine diphosphate + Enzyme N6-(lipoyl)lysine <=> Enzyme N6-(S-propyldihydrolipoyl)lysine + Thiamin diphosphate (R10997, EC 1.2.4.4). Catalysed by 2-oxoisovalerate dehydrogenase E1 component subunit alpha: 133858171, 133866969; 2-oxoisovalerate dehydrogenase E1 component subunit beta: 133877254.
- (S)-3-Methyl-2-oxopentanoic acid <=> [Dihydrolipoyllysine-residue (2-methylpropanoyl)transferase] S-(2-methylbutanoyl)dihydrolipoyllysine. (S)-3-Methyl-2-oxopentanoic acid + Enzyme N6-(lipoyl)lysine <=> [Dihydrolipoyllysine-residue (2-methylpropanoyl)transferase] S-(2-methylbutanoyl)dihydrolipoyllysine + CO2 (R04225, EC 1.2.4.4). Catalysed by 2-oxoisovalerate dehydrogenase E1 component subunit alpha: 133858171, 133866969; 2-oxoisovalerate dehydrogenase E1 component subunit beta: 133877254.
- (S)-2-Methylbutanoyl-CoA <=> [Dihydrolipoyllysine-residue (2-methylpropanoyl)transferase] S-(2-methylbutanoyl)dihydrolipoyllysine. (S)-2-Methylbutanoyl-CoA + Enzyme N6-(dihydrolipoyl)lysine <=> CoA + [Dihydrolipoyllysine-residue (2-methylpropanoyl)transferase] S-(2-methylbutanoyl)dihydrolipoyllysine (R03174, EC 2.3.1.168). Catalysed by 2-oxoisovalerate dehydrogenase E2 component (dihydrolipoyl transacylase): 133880747.
- alpha-D-Glucose <=> D-Fructose (R00878, EC 5.3.1.5). Catalysed by xylose isomerase: 133871018.
- D-Fructose <=> D-Fructose 6-phosphate. ATP + D-Fructose <=> ADP + D-Fructose 6-phosphate (R00760, EC 2.7.1.1, 2.7.1.4). Catalysed by hexokinase: 133857213, 133864105, 133871740, 133877789; fructokinase: 133859106, 133859368, 133861821, 133862479, 133878883.
- D-Fructose 1-phosphate <=> Glycerone phosphate. D-Fructose 1-phosphate <=> Glycerone phosphate + D-Glyceraldehyde (R02568, EC 4.1.2.13). Catalysed by fructose-bisphosphate aldolase, class I: 133852479, 133872467, 133874849, 133882868.
- alpha-D-Glucose <=> beta-D-Glucose (R01602, EC 5.1.3.3). Catalysed by aldose 1-epimerase: 133859720, 133866986, 133876563.
- beta-D-Glucose <=> beta-D-Glucose 6-phosphate. ATP + beta-D-Glucose <=> ADP + beta-D-Glucose 6-phosphate (R01600, EC 2.7.1.1). Catalysed by hexokinase: 133857213, 133864105, 133871740, 133877789.
- CTP <=> CMP. CTP + H2O <=> CMP + Diphosphate (R00515, EC 3.6.1.9). Catalysed by ectonucleotide pyrophosphatase/phosphodiesterase family member 1/3: 133857130.
- CMP <=> Cytidine. CMP + H2O <=> Cytidine + Orthophosphate (R00511, EC 3.1.3.5, 3.1.3.91). Catalysed by 5'/3'-nucleotidase: 133857017, 133863987, 133882461; 7-methylguanosine nucleotidase: 133879928.
- Cytidine <=> Uridine. Cytidine + H2O <=> Uridine + Ammonia (R01878, EC 3.5.4.5). Catalysed by cytidine deaminase: 133857979.
- Uridine <=> Uracil. Uridine + H2O <=> Uracil + D-Ribose (R01080, EC 3.2.2.3). Catalysed by uridine nucleosidase: 133872714, 133875945.
- Malonate <=> Malonyl-CoA. ATP + Malonate + CoA <=> AMP + Diphosphate + Malonyl-CoA (R12300, EC 6.2.1.76, 6.2.1.-). Catalysed by malonyl-CoA/methylmalonyl-CoA synthetase: 133863515.
- Uracil <=> Pseudouridine 5'-phosphate. Uracil + D-Ribose 5-phosphate <=> Pseudouridine 5'-phosphate + H2O (R01055, EC 4.2.1.70). Catalysed by pseudouridylate synthase: 133877581.
- CMP <=> Cytidine. ATP + Cytidine <=> ADP + CMP (R00513, EC 2.7.1.48). Catalysed by uridine kinase: 133860010, 133865910, 133870275, 133874848, 133874985.
- CMP <=> Cytidine. UTP + Cytidine <=> UDP + CMP (R00516). Catalysed by uridine kinase: 133860010, 133865910, 133870275, 133874848, 133874985.
- CMP <=> Cytidine. GTP + Cytidine <=> GDP + CMP (R00517, EC 2.7.1.48). Catalysed by uridine kinase: 133860010, 133865910, 133870275, 133874848, 133874985.
- CMP <=> Cytidine. dATP + Cytidine <=> dADP + CMP (R01548). Catalysed by uridine kinase: 133860010, 133865910, 133870275, 133874848, 133874985.
- CMP <=> Cytidine. dGTP + Cytidine <=> dGDP + CMP (R02091). Catalysed by uridine kinase: 133860010, 133865910, 133870275, 133874848, 133874985.
- CMP <=> Cytidine. dCTP + Cytidine <=> dCDP + CMP (R02371). Catalysed by uridine kinase: 133860010, 133865910, 133870275, 133874848, 133874985.
- CMP <=> Cytidine. dUTP + Cytidine <=> dUDP + CMP (R02372). Catalysed by uridine kinase: 133860010, 133865910, 133870275, 133874848, 133874985.
- CTP <=> CDP. CTP + H2O <=> CDP + Orthophosphate (R00569, EC 3.6.1.5). Catalysed by apyrase: 133868568, 133877528; apyrase: 133872867.
- CDP <=> CMP. ATP + CMP <=> ADP + CDP (R00512, EC 2.7.4.14). Catalysed by UMP-CMP kinase: 133860887, 133879660.
- CDP <=> CMP. CDP + H2O <=> CMP + Orthophosphate (R00514, EC 3.6.1.5). Catalysed by apyrase: 133868568, 133877528; apyrase: 133872867.
- dCTP <=> dCMP. dCTP + H2O <=> dCMP + Diphosphate (R01668, EC 3.6.1.12). Catalysed by dCTP diphosphatase: 133871306, 133875718, 133880122.
- UTP <=> UDP. UTP + H2O <=> UDP + Orthophosphate (R00159, EC 3.6.1.5). Catalysed by apyrase: 133868568, 133877528; apyrase: 133872867.
- dUDP <=> dUMP. ATP + dUMP <=> ADP + dUDP (R02098, EC 2.7.4.9). Catalysed by dTMP kinase: 133870774.
- dUMP <=> dCMP. dCMP + H2O <=> dUMP + Ammonia (R01663, EC 3.5.4.12). Catalysed by dCMP deaminase: 133875516.
- Cadaverine <=> 5-Aminopentanal. Cadaverine + H2O + Oxygen <=> 5-Aminopentanal + Ammonia + Hydrogen peroxide (R06740, EC 1.4.3.21). Catalysed by primary-amine oxidase: 133855052, 133860379, 133866108, 133874768, 133882417, 133882434, 133882452.
- L-Pipecolate <=> Delta1-Piperideine-2-carboxylate. L-Pipecolate + NAD+ <=> Delta1-Piperideine-2-carboxylate + NADH + H+ (R02201, EC 1.5.1.1). Catalysed by 1-piperideine-2-carboxylate/1-pyrroline-2-carboxylate reductase [NAD(P)H]: 133858273.
- (S)-2,3,4,5-Tetrahydropyridine-2-carboxylate <=> L-Pipecolate. L-Pipecolate + Oxygen <=> (S)-2,3,4,5-Tetrahydropyridine-2-carboxylate + Hydrogen peroxide (R02204, EC 1.5.3.7). Catalysed by sarcosine oxidase / L-pipecolate oxidase: 133854249, 133870629, 133871271, 133871826.
- L-Serine <=> D-Serine (R00589, EC 5.1.1.18). Catalysed by serine racemase: 133853689.
- L-Serine <=> 5,10-Methylenetetrahydromethanopterin. L-Serine + 5,6,7,8-Tetrahydromethanopterin <=> 5,10-Methylenetetrahydromethanopterin + Glycine + H2O (R09099, EC 2.1.2.1). Catalysed by glycine hydroxymethyltransferase: 133851102, 133854042, 133866604, 133870946, 133871771, 133881536.
- Chitin <=> N-Acetyl-D-glucosamine. Chitin + H2O <=> N-Acetyl-D-glucosamine + Chitin (R01206, EC 3.2.1.14). Catalysed by chitinase: 133858152, 133858161, 133858818, 133862362, 133862363, 133862376, 133862387, 133862434, 133862517, 133862529, 133862567, 133862594, 133862604, 133862614, 133863657, 133863688, 133863983, 133863992, 133864370, 133864799, 133865423, 133865563, 133865828, 133866353, 133866394, 133866408, 133866768, 133866825, 133866954, 133866970, 133867087, 133867250, 133870964, 133874086, 133879168, 133879352, 133879358, 133879369, 133879416, 133879421, 133879456, 133879467, 133879889; basic endochitinase B: 133881784, 133881876, 133881877, 133881900, 133882137, 133882834.
- Chitin <=> Chitobiose. Chitin + H2O <=> Chitobiose + Chitin (R02334, EC 3.2.1.14). Catalysed by chitinase: 133858152, 133858161, 133858818, 133862362, 133862363, 133862376, 133862387, 133862434, 133862517, 133862529, 133862567, 133862594, 133862604, 133862614, 133863657, 133863688, 133863983, 133863992, 133864370, 133864799, 133865423, 133865563, 133865828, 133866353, 133866394, 133866408, 133866768, 133866825, 133866954, 133866970, 133867087, 133867250, 133870964, 133874086, 133879168, 133879352, 133879358, 133879369, 133879416, 133879421, 133879456, 133879467, 133879889; basic endochitinase B: 133881784, 133881876, 133881877, 133881900, 133882137, 133882834.
- Chitobiose <=> N-Acetyl-D-glucosamine. Chitobiose + H2O <=> 2 N-Acetyl-D-glucosamine (R00022, EC 3.2.1.52). Catalysed by hexosaminidase: 133857478, 133862346, 133879541.
- Uroporphyrinogen I <=> Coproporphyrinogen I. Uroporphyrinogen I <=> Coproporphyrinogen I + 4 CO2 (R04972, EC 4.1.1.37). Catalysed by uroporphyrinogen decarboxylase: 133864120, 133875799.
- Protoporphyrin <=> Magnesium protoporphyrin. ATP + Protoporphyrin + Magnesium cation + H2O <=> ADP + Orthophosphate + Magnesium protoporphyrin + 2 H+ (R03877, EC 6.6.1.1). Catalysed by magnesium chelatase subunit H: 133872645; magnesium chelatase subunit D: 133877477; magnesium chelatase subunit I: 133868481.
- Magnesium protoporphyrin <=> Magnesium protoporphyrin monomethyl ester. S-Adenosyl-L-methionine + Magnesium protoporphyrin <=> S-Adenosyl-L-homocysteine + Magnesium protoporphyrin monomethyl ester (R04237, EC 2.1.1.11). Catalysed by magnesium-protoporphyrin O-methyltransferase: 133874815.
- Links NADPH + Magnesium protoporphyrin monomethyl ester and NADP+ + Divinylprotochlorophyllide. Magnesium protoporphyrin monomethyl ester + 3 NADPH + 3 H+ + 3 Oxygen <=> Divinylprotochlorophyllide + 3 NADP+ + 5 H2O (R10068, EC 1.14.13.81). Catalysed by magnesium-protoporphyrin IX monomethyl ester (oxidative) cyclase: 133873944.
- Protochlorophyllide <=> Chlorophyllide. Chlorophyllide + NADP+ <=> Protochlorophyllide + NADPH + H+ (R03845, EC 1.3.1.33). Catalysed by protochlorophyllide reductase: 133861170, 133874983.
- Chlorophyllide <=> Chlorophyll a. Chlorophyll a + H2O <=> Chlorophyllide + Phytol (R05618, EC 3.1.1.14). Catalysed by chlorophyllase: 133858602, 133868741, 133868907.
- Chlorophyllide <=> Chlorophyll a. Chlorophyllide + Phytyl diphosphate <=> Chlorophyll a + Diphosphate (R06284, EC 2.5.1.62). Catalysed by chlorophyll/bacteriochlorophyll a synthase: 133874085.
- Chlorophyllide <=> 7(1)-Hydroxychlorophyllide a. Chlorophyllide + Oxygen + NADPH + H+ <=> 7(1)-Hydroxychlorophyllide a + H2O + NADP+ (R08203, EC 1.14.13.122). Catalysed by chlorophyllide a oxygenase: 133854758.
- 7(1)-Hydroxychlorophyllide a <=> Chlorophyllide b. 7(1)-Hydroxychlorophyllide a + Oxygen + NADPH + H+ <=> Chlorophyllide b + 2 H2O + NADP+ (R08204, EC 1.14.13.122). Catalysed by chlorophyllide a oxygenase: 133854758.
- 7(1)-Hydroxychlorophyllide a <=> Chlorophyllide b. 7(1)-Hydroxychlorophyllide a + NAD+ <=> Chlorophyllide b + NADH + H+ (R08914, EC 1.1.1.294). Catalysed by chlorophyll(ide) b reductase: 133857875, 133880230.
- 7(1)-Hydroxychlorophyllide a <=> Chlorophyllide b. 7(1)-Hydroxychlorophyllide a + NADP+ <=> Chlorophyllide b + NADPH + H+ (R08915, EC 1.1.1.294). Catalysed by chlorophyll(ide) b reductase: 133857875, 133880230.
- Divinylprotochlorophyllide <=> Protochlorophyllide. Divinylprotochlorophyllide + NADPH + H+ <=> Protochlorophyllide + NADP+ (R06896, EC 1.3.1.75). Catalysed by divinyl chlorophyllide a 8-vinyl-reductase: 133880003.
- Heme <=> Heme O. Heme + H2O + trans,trans-Farnesyl diphosphate <=> Heme O + Diphosphate (R07411, EC 2.5.1.141). Catalysed by heme o synthase: 133880270.
- Heme O <=> Heme A. Heme O + H2O + 2 Acceptor <=> Heme A + 2 Reduced acceptor (R07412, EC 1.17.99.9). Catalysed by heme a synthase: 133851774.
- Heme <=> Biliverdin. Heme + 6 Reduced ferredoxin + 3 Oxygen + 6 H+ <=> Biliverdin + Fe2+ + CO + 6 Oxidized ferredoxin + 3 H2O (R11579, EC 1.14.15.20). Catalysed by heme oxygenase (biliverdin-producing, ferredoxin): 133857866.
- L-Proline <=> 1-Pyrroline-2-carboxylate. L-Proline + NAD+ <=> 1-Pyrroline-2-carboxylate + NADH + H+ (R01246, EC 1.5.1.1). Catalysed by 1-piperideine-2-carboxylate/1-pyrroline-2-carboxylate reductase [NAD(P)H]: 133858273.
- L-Proline <=> 1-Pyrroline-2-carboxylate. L-Proline + NADP+ <=> 1-Pyrroline-2-carboxylate + NADPH + H+ (R01249, EC 1.5.1.1). Catalysed by 1-piperideine-2-carboxylate/1-pyrroline-2-carboxylate reductase [NAD(P)H]: 133858273.
- L-Proline <=> Hydroxyproline. L-Proline + 2-Oxoglutarate + Oxygen <=> Hydroxyproline + Succinate + CO2 (R01252, EC 1.14.11.2). Catalysed by prolyl 4-hydroxylase: 133851904, 133859764, 133859765, 133862852, 133863808, 133870371, 133876289, 133881593, 133881879.
- Hydroxyproline <=> L-1-Pyrroline-3-hydroxy-5-carboxylate. Hydroxyproline + NAD+ <=> L-1-Pyrroline-3-hydroxy-5-carboxylate + NADH + H+ (R03291, EC 1.5.1.2). Catalysed by pyrroline-5-carboxylate reductase: 133872681, 133873006.
- Hydroxyproline <=> L-1-Pyrroline-3-hydroxy-5-carboxylate. Hydroxyproline + NADP+ <=> L-1-Pyrroline-3-hydroxy-5-carboxylate + NADPH + H+ (R03293, EC 1.5.1.2). Catalysed by pyrroline-5-carboxylate reductase: 133872681, 133873006.
- alpha-D-Ribose 1-phosphate <=> D-Ribose 5-phosphate (R01057, EC 5.4.2.2). Catalysed by phosphoglucomutase: 133861824, 133877052.
- UMP <=> UTP. UTP + H2O <=> UMP + Diphosphate (R00662, EC 3.6.1.9). Catalysed by ectonucleotide pyrophosphatase/phosphodiesterase family member 1/3: 133857130.
- UMP <=> Uridine. UMP + H2O <=> Uridine + Orthophosphate (R00963, EC 3.1.3.5). Catalysed by 5'/3'-nucleotidase: 133857017, 133863987, 133882461.
- UMP <=> Uracil. UMP + Diphosphate <=> Uracil + 5-Phospho-alpha-D-ribose 1-diphosphate (R00966, EC 2.4.2.9). Catalysed by uracil phosphoribosyltransferase: 133873943.
- UMP <=> Uridine. UTP + Uridine <=> UDP + UMP (R00967). Catalysed by uridine kinase: 133860010, 133865910, 133870275, 133874848, 133874985.
- UMP <=> Uridine. GTP + Uridine <=> GDP + UMP (R00968, EC 2.7.1.48). Catalysed by uridine kinase: 133860010, 133865910, 133870275, 133874848, 133874985.
- UMP <=> Uridine. ITP + Uridine <=> IDP + UMP (R00970). Catalysed by uridine kinase: 133860010, 133865910, 133870275, 133874848, 133874985.
- UMP <=> Uridine. dGTP + Uridine <=> dGDP + UMP (R01880). Catalysed by uridine kinase: 133860010, 133865910, 133870275, 133874848, 133874985.
- UMP <=> Uridine. dTTP + Uridine <=> dTDP + UMP (R02097). Catalysed by uridine kinase: 133860010, 133865910, 133870275, 133874848, 133874985.
- UMP <=> Uridine. dCTP + Uridine <=> dCDP + UMP (R02327). Catalysed by uridine kinase: 133860010, 133865910, 133870275, 133874848, 133874985.
- UMP <=> Uridine. dUTP + Uridine <=> dUDP + UMP (R02332). Catalysed by uridine kinase: 133860010, 133865910, 133870275, 133874848, 133874985.
- Riboflavin <=> FMN. FMN + H2O <=> Riboflavin + Orthophosphate (R00548, EC 3.1.3.102, 3.1.3.2). Catalysed by tartrate-resistant acid phosphatase type 5: 133865989, 133867093, 133877801, 133877808; FMN hydrolase / 5-amino-6-(5-phospho-D-ribitylamino)uracil phosphatase: 133851840; riboflavin kinase / FMN hydrolase: 133861788, 133869748.
- FAD <=> FMN. FAD + H2O <=> AMP + FMN (R00160, EC 3.6.1.18, 3.6.1.9). Catalysed by ectonucleotide pyrophosphatase/phosphodiesterase family member 1/3: 133857130; ADP-ribose/FAD diphosphatase: 133874213.
- Thiamin diphosphate <=> Thiamin monophosphate. Thiamin diphosphate + H2O <=> Thiamin monophosphate + Orthophosphate (R00615, EC 3.6.1.15, 3.6.1.-). Catalysed by nucleoside-triphosphatase: 133851784; ribosome biogenesis GTPase / thiamine phosphate phosphatase: 133864790.
- Thiamin diphosphate <=> Thiamin triphosphate. Thiamin diphosphate + ADP <=> Thiamin triphosphate + AMP (R11319, EC 2.7.4.3). Catalysed by adenylate kinase: 133860961, 133862303, 133864954, 133866675, 133871846, 133872223, 133874482, 133874965.
- 1-Phosphatidyl-D-myo-inositol <=> Inositol 1-phosphate. 1-Phosphatidyl-D-myo-inositol + H2O <=> Inositol 1-phosphate + 1,2-Diacyl-sn-glycerol (R03332, EC 3.1.4.11, 3.1.4.3). Catalysed by phospholipase C: 133863948, 133875012, 133877103, 133878364; phosphatidylinositol phospholipase C, delta: 133862792, 133863530, 133877476, 133877836, 133878006, 133878007, 133878667.
- Inositol 1-phosphate <=> myo-Inositol. Inositol 1-phosphate + H2O <=> myo-Inositol + Orthophosphate (R01185, EC 3.1.3.25). Catalysed by myo-inositol-1(or 4)-monophosphatase: 133868174; inositol-phosphate phosphatase / L-galactose 1-phosphate phosphatase: 133868506; inositol-phosphate phosphatase / L-galactose 1-phosphate phosphatase / histidinol-phosphatase: 133882813.
- myo-Inositol + CDP-diacylglycerol <=> 1-Phosphatidyl-D-myo-inositol. CDP-diacylglycerol + myo-Inositol <=> CMP + 1-Phosphatidyl-D-myo-inositol (R01802, EC 2.7.8.11). Catalysed by CDP-diacylglycerol--inositol 3-phosphatidyltransferase: 133881518.
- 1-Phosphatidyl-D-myo-inositol <=> 1-Phosphatidyl-1D-myo-inositol 3-phosphate. ATP + 1-Phosphatidyl-D-myo-inositol <=> ADP + 1-Phosphatidyl-1D-myo-inositol 3-phosphate (R03362, EC 2.7.1.137). Catalysed by phosphatidylinositol 3-kinase: 133866411.
- 1-Phosphatidyl-D-myo-inositol <=> 1-Phosphatidyl-1D-myo-inositol 3-phosphate. 1-Phosphatidyl-1D-myo-inositol 3-phosphate + H2O <=> 1-Phosphatidyl-D-myo-inositol + Orthophosphate (R03363, EC 3.1.3.67). Catalysed by phosphatidylinositol-3,4,5-trisphosphate 3-phosphatase and dual-specificity protein phosphatase PTEN: 133861397, 133863030, 133882855.
- 1-Phosphatidyl-D-myo-inositol <=> 1-Phosphatidyl-1D-myo-inositol 4-phosphate. 1-Phosphatidyl-1D-myo-inositol 4-phosphate + H2O <=> 1-Phosphatidyl-D-myo-inositol + Orthophosphate (R11680, EC 3.1.3.-). Catalysed by phosphatidylinositol 4-phosphatase: 133851936, 133873027.
- (GlcN)1 (Ino(acyl)-P)1 (Man)4 (EtN)1 (P)1 <=> (GlcN)1 (Ino(acyl)-P)1 (Man)4 (EtN)2 (P)2. Phosphatidylethanolamine + G00140 <=> 1,2-Diacyl-sn-glycerol + G00141 (R05923, EC 2.7.-.-). Catalysed by GPI ethanolamine phosphate transferase 2/3 subunit F: 133863912; GPI ethanolamine phosphate transferase 3 subunit O: 133857728.
- (GlcN)1 (Ino(acyl)-P)1 (Man)4 (EtN)2 (P)2 <=> (GlcN)1 (Ino(acyl)-P)1 (Man)4 (EtN)3 (P)3. Phosphatidylethanolamine + G00141 <=> 1,2-Diacyl-sn-glycerol + G00151 (R05924, EC 2.7.-.-). Catalysed by GPI ethanolamine phosphate transferase 2/3 subunit F: 133863912; ethanolamine phosphate transferase 2 subunit G: 133883067.
- Menaquinone <=> Menaquinol. Menaquinone + H+ + NADH <=> Menaquinol + NAD+ (R02964, EC 1.6.5.2). Catalysed by NAD(P)H dehydrogenase (quinone): 133863707, 133868765, 133875210, 133878579, 133882837.
- 2-Polyprenyl-6-methoxyphenol <=> 2-Polyprenyl-6-methoxy-1,4-benzoquinone. 2-Polyprenyl-6-methoxyphenol + Oxygen <=> 2-Polyprenyl-6-methoxy-1,4-benzoquinone + H2O (R08773, EC 1.14.13.-). Catalysed by 4-hydroxy-3-polyprenylbenzoate 5-hydroxylase / 2-methoxy-6-polyprenylphenol 4-hydroxylase: 133872584.
- 2-Polyprenyl-6-methoxy-1,4-benzoquinone <=> 2-Polyprenyl-3-methyl-6-methoxy-1,4-benzoquinone. 2-Polyprenyl-6-methoxy-1,4-benzoquinone + S-Adenosyl-L-methionine <=> 2-Polyprenyl-3-methyl-6-methoxy-1,4-benzoquinone + S-Adenosyl-L-homocysteine (R08774). Catalysed by 2-methoxy-6-polyprenyl-1,4-benzoquinol methylase: 133859687.
- L-Homocysteine <=> L-Methionine. S-Methyl-L-methionine + L-Homocysteine <=> 2 L-Methionine (R11063, EC 2.1.1.10). Catalysed by homocysteine S-methyltransferase: 133852450, 133866547, 133875363.
- UDP-N-acetylmuramoyl-L-alanyl-D-glutamyl-6-carboxy-L-lysyl-D-alanyl-D-alanine <=> Undecaprenyl-diphospho-N-acetylmuramoyl-L-alanyl-D-glutamyl-meso-2,6-diaminopimeloyl-D-alanyl-D-alanine. UDP-N-acetylmuramoyl-L-alanyl-D-glutamyl-6-carboxy-L-lysyl-D-alanyl-D-alanine + di-trans,poly-cis-Undecaprenyl phosphate <=> UMP + Undecaprenyl-diphospho-N-acetylmuramoyl-L-alanyl-D-glutamyl-meso-2,6-diaminopimeloyl-D-alanyl-D-alanine (R05630, EC 2.7.8.13). Catalysed by phospho-N-acetylmuramoyl-pentapeptide-transferase: 133868318.
- Undecaprenyl-diphospho-N-acetylmuramoyl-L-alanyl-D-glutamyl-meso-2,6-diaminopimeloyl-D-alanyl-D-alanine <=> Undecaprenyl-diphospho-N-acetylmuramoyl-(N-acetylglucosamine)-L-alanyl-D-glutamyl-meso-2,6-diaminopimeloyl-D-alanyl-D-alanine. Undecaprenyl-diphospho-N-acetylmuramoyl-L-alanyl-D-glutamyl-meso-2,6-diaminopimeloyl-D-alanyl-D-alanine + UDP-N-acetyl-alpha-D-glucosamine <=> Undecaprenyl-diphospho-N-acetylmuramoyl-(N-acetylglucosamine)-L-alanyl-D-glutamyl-meso-2,6-diaminopimeloyl-D-alanyl-D-alanine + UDP (R05032, EC 2.4.1.227). Catalysed by UDP-N-acetylglucosamine--N-acetylmuramyl-(pentapeptide) pyrophosphoryl-undecaprenol N-acetylglucosamine transferase: 133865418.
- UDP-glucose <=> D-Glucose 1-phosphate. UDP-glucose + H2O <=> UMP + D-Glucose 1-phosphate (R00287, EC 3.6.1.9). Catalysed by ectonucleotide pyrophosphatase/phosphodiesterase family member 1/3: 133857130.
- Sucrose <=> D-Glucose + D-Fructose. Sucrose + H2O <=> D-Fructose + D-Glucose (R00801, EC 3.2.1.20, 3.2.1.26). Catalysed by alpha-glucosidase: 133868392, 133869039; beta-fructofuranosidase: 133854515, 133861910, 133862946, 133863445, 133873318, 133873320; beta-fructofuranosidase: 133851403, 133860954, 133865664, 133871028, 133877783, 133879672, 133881730, 133882947.
- alpha,alpha-Trehalose <=> D-Glucose. alpha,alpha-Trehalose + H2O <=> 2 D-Glucose (R00010, EC 3.2.1.28). Catalysed by alpha,alpha-trehalase: 133853784, 133853785.
- UDP-glucose <=> Sucrose. UDP-glucose + D-Fructose <=> UDP + Sucrose (R00806, EC 2.4.1.13). Catalysed by sucrose synthase: 133851494, 133858058, 133859479, 133866539, 133867207.
- UDP-glucose <=> alpha,alpha'-Trehalose 6-phosphate. UDP-glucose + alpha-D-Glucose 6-phosphate <=> UDP + alpha,alpha'-Trehalose 6-phosphate (R02737, EC 2.4.1.15). Catalysed by trehalose 6-phosphate synthase/phosphatase: 133854087, 133867064, 133867815, 133869390, 133874745, 133875753, 133877532.
- alpha,alpha'-Trehalose 6-phosphate <=> alpha,alpha-Trehalose. alpha,alpha'-Trehalose 6-phosphate + H2O <=> alpha,alpha-Trehalose + Orthophosphate (R02778, EC 3.1.3.12). Catalysed by trehalose 6-phosphate phosphatase: 133854890, 133857939, 133858597, 133860627, 133861911, 133862403, 133862432, 133864071, 133870940; trehalose 6-phosphate synthase/phosphatase: 133854087, 133867064, 133867815, 133869390, 133874745, 133875753, 133877532.
- Cellobiose <=> D-Glucose. Cellobiose + H2O <=> 2 D-Glucose (R00306, EC 3.2.1.21). Catalysed by beta-glucosidase: 133851072, 133852739, 133852785, 133862927, 133869316, 133869340, 133875257, 133877192, 133877193, 133877249, 133877303, 133877456, 133877457, 133877458, 133877585, 133877630, 133877631, 133877632, 133877641, 133877802, 133879515; beta-glucosidase: 133872803, 133873831, 133877481, 133877777, 133878059, 133878620, 133878621, 133878850, 133878851; beta-glucosidase: 133865972, 133866475, 133868738.
- Cellulose <=> Cellodextrin. Cellulose + H2O <=> Cellulose + Cellodextrin (R11307, EC 3.2.1.4). Catalysed by endoglucanase: 133851495, 133854168, 133857078, 133859345, 133860420, 133861893, 133861894, 133865197, 133866061, 133870847, 133877081, 133879221, 133880885, 133881398.
- Cellodextrin <=> Cellobiose. Cellodextrin + (n-2) H2O <=> (n-2) D-Glucose + Cellobiose (R02887, EC 3.2.1.21). Catalysed by beta-glucosidase: 133851072, 133852739, 133852785, 133862927, 133869316, 133869340, 133875257, 133877192, 133877193, 133877249, 133877303, 133877456, 133877457, 133877458, 133877585, 133877630, 133877631, 133877632, 133877641, 133877802, 133879515; beta-glucosidase: 133872803, 133873831, 133877481, 133877777, 133878059, 133878620, 133878621, 133878850, 133878851; beta-glucosidase: 133865972, 133866475, 133868738.
- Cellodextrin <=> Cellobiose (R11308, EC 3.2.1.4). Catalysed by endoglucanase: 133851495, 133854168, 133857078, 133859345, 133860420, 133861893, 133861894, 133865197, 133866061, 133870847, 133877081, 133879221, 133880885, 133881398.
- 1,3-beta-D-Glucan <=> D-Glucose. 1,3-beta-D-Glucan + H2O <=> D-Glucose + 1,3-beta-D-Glucan (R00308, EC 3.2.1.39). Catalysed by glucan endo-1,3-beta-glucosidase 1/2/3: 133859406, 133868591, 133877110; glucan endo-1,3-beta-glucosidase 4: 133877296; glucan endo-1,3-beta-glucosidase 5/6: 133870190, 133870536, 133870832.
- beta-D-Glucoside <=> D-Glucose. beta-D-Glucoside + H2O <=> D-Glucose + ROH (R03527, EC 3.2.1.21). Catalysed by beta-glucosidase: 133851072, 133852739, 133852785, 133862927, 133869316, 133869340, 133875257, 133877192, 133877193, 133877249, 133877303, 133877456, 133877457, 133877458, 133877585, 133877630, 133877631, 133877632, 133877641, 133877802, 133879515; beta-glucosidase: 133872803, 133873831, 133877481, 133877777, 133878059, 133878620, 133878621, 133878850, 133878851; beta-glucosidase: 133865972, 133866475, 133868738.
- UDP-glucuronate <=> UDP-apiose. UDP-glucuronate <=> UDP-apiose + CO2 (R01386). Catalysed by UDP-apiose/xylose synthase: 133877489.
- D-Glucuronolactone <=> D-Glucarate. D-Glucuronolactone + NAD+ + 2 H2O <=> D-Glucarate + NADH + H+ (R02957, EC 1.2.1.3). Catalysed by aldehyde dehydrogenase (NAD+): 133851237, 133857059, 133859818, 133865583, 133866810, 133874958, 133878262, 133879857; aldehyde dehydrogenase family 7 member A1: 133857180.
- (GlcNAc)3 (LFuc)1 (Man)3 (Asn)1 <=> (GlcNAc)3 (LFuc)2 (Man)3. GDP-L-fucose + G10770 <=> GDP + G05477 (R11318, EC 2.4.1.214). Catalysed by glycoprotein 3-alpha-L-fucosyltransferase: 133881603.
- (GlcNAc)4 (Man)3 (Asn)1 <=> (GlcNAc)4 (Man)3 (Xyl)1 (Asn)1. UDP-D-xylose + G00015 <=> UDP + G00179 (R06016, EC 2.4.2.38). Catalysed by glycoprotein 2-beta-D-xylosyltransferase: 133875311.
- (GlcNAc)4 (Man)3 (Xyl)1 (Asn)1 <=> (GlcNAc)4 (LFuc)1 (Man)3 (Xyl)1 (Asn)1. GDP-L-fucose + G00179 <=> GDP + G13056 (R09318, EC 2.4.1.214). Catalysed by glycoprotein 3-alpha-L-fucosyltransferase: 133881603.
- Indole-3-acetaldehyde <=> Indole-3-acetate. Indole-3-acetaldehyde + NAD+ + H2O <=> Indole-3-acetate + NADH + H+ (R02678, EC 1.2.1.3). Catalysed by aldehyde dehydrogenase (NAD+): 133851237, 133857059, 133859818, 133865583, 133866810, 133874958, 133878262, 133879857; aldehyde dehydrogenase family 7 member A1: 133857180.
- Indolepyruvate <=> Indole-3-acetate. Indolepyruvate + NADPH + H+ + Oxygen <=> Indole-3-acetate + NADP+ + H2O + CO2 (R10181, EC 1.14.13.168). Catalysed by indole-3-pyruvate monooxygenase: 133851033, 133856873, 133857299, 133857524, 133865601, 133870112, 133871378, 133872937.
- (Indol-3-yl)acetamide <=> Indole-3-acetate. (Indol-3-yl)acetamide + H2O <=> Indole-3-acetate + Ammonia (R03096, EC 3.5.1.4). Catalysed by amidase: 133881762, 133882106, 133882192, 133882193, 133882206, 133882620, 133883029.
- Indolylmethylthiohydroximate <=> Indolylmethyl-desulfoglucosinolate. Indolylmethylthiohydroximate + UDP-glucose <=> Indolylmethyl-desulfoglucosinolate + UDP (R08164, EC 2.4.1.195). Catalysed by N-hydroxythioamide S-beta-glucosyltransferase: 133858942, 133875587.
- L-Tryptophan <=> Indolepyruvate. L-Tryptophan + Pyruvate <=> Indolepyruvate + L-Alanine (R10180, EC 2.6.1.99). Catalysed by L-tryptophan---pyruvate aminotransferase: 133866196, 133874568.
- 3,4-Dihydroxy-L-phenylalanine <=> L-Tyrosine. Oxygen + 2 L-Tyrosine <=> 2 3,4-Dihydroxy-L-phenylalanine (R00031, EC 1.10.3.1). Catalysed by polyphenol oxidase: 133867742, 133868006, 133868118, 133868377, 133868908, 133869659.
- 3,4-Dihydroxy-L-phenylalanine <=> Dopaquinone. Oxygen + 2 3,4-Dihydroxy-L-phenylalanine <=> 2 Dopaquinone + 2 H2O (R00045, EC 1.10.3.1). Catalysed by polyphenol oxidase: 133867742, 133868006, 133868118, 133868377, 133868908, 133869659.

The pathway described above: Metabolic pathways - Alnus glutinosa (common alder)
KEGG pathway aglu01100
